One subsystem of 2702.483 (emmamglass/bacterialvaginosis_interactions), a genome-scale metabolic model of Gardnerella vaginalis: 3 reactions and 4 genes.
The model file names no subsystems; reactions are grouped by the subsystem or pathway that their identifiers have in BiGG, VMH, KEGG or MetaCyc, so a group may be only a fragment of its pathway.
Gene identifiers with a prefix, such as gvh:HMPREF9231_0240, appear to be sequence matches in KEGG and can belong to other species.

- 3,4-Dihydroxymandelaldehyde + NADH + H+ <-> 3,4-Dihydroxyphenylethyleneglycol + NAD in the cytosol. 3,4-Dihydroxyphenylglycolaldehyde Reductase (EC 1.1.1.1), encoded by gvh:HMPREF9231_0240 or gvg:HMPREF0421_20841.
- O2 + L-Dopa -> 4-(L-Alanin-3-yl)-2-hydroxy-cis,cis-muconate 6-semialdehyde + H+ in the cytosol. 3,4-Dihydroxy-L-Phenylalanine:Oxygen 4,5-Oxidoreductase (Recyclizing) (EC 1.13.11.-, 1.13.11.29), encoded by mtv:RVBD_0781.
- p-hydroxyphenylpyruvate -> 4-Hydroxy-enol-phenylpyruvate in the cytosol. 3-(4-Hydroxyphenyl)pyruvate keto-enol-isomerase (EC 5.3.2.1), encoded by sye:Syncc9902_1470.

Genes: gvh:HMPREF9231_0240, gvg:HMPREF0421_20841, mtv:RVBD_0781, sye:Syncc9902_1470

Subsystem: Tyrosine metabolism